GCA_000010425.1 (dienerlab/2026_strain_course): glycine cleavage
Organism: an organism or community that the file does not name
7 reactions and 2 genes.

reaction | equation | compartment | EC | gene rule | PMID
rxn00154_c0: pyruvate:NAD+ 2-oxidoreductase (CoA-acetylating) | Pyruvate + NAD + CoA => CO2 + NADH + Acetyl-CoA | cytosol | 1.8.1.4 | AP009256_1_982 | -
rxn00908_c0: glycine synthase | NAD + Glycine + Tetrahydrofolate => CO2 + NADH + NH3 + 5-10-Methylenetetrahydrofolate | cytosol | 1.8.1.4 | AP009256_1_1396 or AP009256_1_982 | -
rxn01241_c0: Dihydrolipoamide:NAD+ oxidoreductase | NAD + Dihydrolipoamide <=> H+ + NADH + Lipoamide | cytosol | 1.8.1.4 | AP009256_1_982 | -
rxn01418_c0: 2-oxoadipate dehydrogenase complex | H+ + NAD + CoA + 2-Oxoadipate => CO2 + NADH + Glutaryl-CoA | cytosol | 1.8.1.4 | AP009256_1_982 | -
rxn06493_c0: dihydrolipoylprotein:NAD+ oxidoreductase | NAD + Dihydrolipolprotein <=> H+ + NADH + Lipoylprotein | cytosol | 1.8.1.4 | AP009256_1_982 | -
rxn08094_c0: 2-Oxoglutarate dehydrogenase complex | NAD + 2-Oxoglutarate + CoA => CO2 + NADH + Succinyl-CoA | cytosol | 1.8.1.4 | AP009256_1_982 | -
rxn15694_c0: enzyme N6-(dihydrolipoyl)lysine:NAD+ oxidoreductase | NAD + Dihydrolipoamide-E <=> H+ + NADH + Enzyme N6-(lipoyl)lysine | cytosol | 1.8.1.4 | AP009256_1_982 | -

Genes: AP009256_1_982, AP009256_1_1396